Phosphatidylcholine Biosynthesis PC(20:4(8Z,11Z,14Z,17Z)/20:5(5Z,8Z,11Z,14Z,17Z)) (SMP0080800, PW081816)

Organism: Bos taurus
Category: Metabolic
Propagated by homology from PW015627

Description:
Phosphatidylcholines (PC) are a class of phospholipids that incorporate a phosphocholine headgroup into a diacylglycerol backbone. They are the most abundant phospholipid in eukaryotic cell membranes and has both structural and signalling roles. In eukaryotes, there exist two phosphatidylcholine biosynthesis pathways: the Kennedy pathway and the methylation pathway. The Kennedy pathway begins with the direct phosphorylation of free choline into phosphocholine followed by conversion into CDP-choline and subsequently phosphatidylcholine. It is the major synthesis route in animals. The methylation pathway involves the 3 successive methylations of phosphatidylethanolamine to form phosphatidylcholine. The first reaction of the Kennedy pathway involves the cytosol-localized enzyme choline/ethanolamine kinase catalyzing the conversion of choline into phosphocholine. Second, choline-phosphate cytidylyltransferase, localized to the endoplasmic reticulum membrane, catalyzes the conversion of phosphocholine to CDP-choline. Last, choline/ethanolaminephosphotransferase catalyzes phosphatidylcholine biosynthesis from CDP-choline. It requires either magnesium or manganese ions as cofactors. A parallel Kennedy pathway forms phosphatidylethanolamine from ethanolamine - the only difference being a different enzyme, ethanolamine-phosphate cytidylyltransferase, catalyzing the second step. Phosphatidylethanolamine is also synthesized from phosphatidylserine in the mitochondrial membrane by phosphatidylserine decarboxylase. Phosphatidylethanolamine funnels into the methylation pathway in which phosphatidylethanolamine N-methyltransferase (PEMT) then catalyzes three sequential N-methylation steps to convert phosphatidylethanolamine to phosphatidylcholine. PEMT uses S-adenosyl-L-methionine as a methyl donor.

Proteins:
Phosphatidylethanolamine N-methyltransferase (PEMT, Q7YRH6); Phosphatidylserine decarboxylase proenzyme, mitochondrial (PISD, Q58DH2); Ethanolamine-phosphate cytidylyltransferase (PCYT2, Q5EA75); Choline kinase alpha (CHKA, F1MI39); Ethanolaminephosphotransferase 1 (SELENOI, Q17QM4)

Metabolites:
Adenosine diphosphate; Adenosine triphosphate; CDP-Choline; CDP-Ethanolamine; Carbon dioxide; Choline; Cytidine monophosphate; Cytidine triphosphate; DG(20:4(8Z,11Z,14Z,17Z)/20:5(5Z,8Z,11Z,14Z,17Z)/0:0); Ethanolamine; Hydrogen Ion; O-Phosphoethanolamine; PC(20:4(8Z,11Z,14Z,17Z)/20:5(5Z,8Z,11Z,14Z,17Z)); PE(20:4(8Z,11Z,14Z,17Z)/20:5(5Z,8Z,11Z,14Z,17Z)); PE-NMe(20:4(8Z,11Z,14Z,17Z)/20:5(5Z,8Z,11Z,14Z,17Z)); PE-NMe2(20:4(8Z,11Z,14Z,17Z)/20:5(5Z,8Z,11Z,14Z,17Z)); PS(20:4(8Z,11Z,14Z,17Z)/20:5(5Z,8Z,11Z,14Z,17Z)); Phosphorylcholine; Pyrophosphate; S-Adenosylhomocysteine; S-Adenosylmethionine

Reactions:
1. PS(20:4(8Z,11Z,14Z,17Z)/20:5(5Z,8Z,11Z,14Z,17Z)) => Carbon dioxide + PE(20:4(8Z,11Z,14Z,17Z)/20:5(5Z,8Z,11Z,14Z,17Z)); catalysed by Phosphatidylserine decarboxylase proenzyme, mitochondrial (PISD)
2. Transport: PE(20:4(8Z,11Z,14Z,17Z)/20:5(5Z,8Z,11Z,14Z,17Z)) [Mitochondrial Inner Membrane] => PE(20:4(8Z,11Z,14Z,17Z)/20:5(5Z,8Z,11Z,14Z,17Z)) [Mitochondrial membrane]
3. Transport: PE(20:4(8Z,11Z,14Z,17Z)/20:5(5Z,8Z,11Z,14Z,17Z)) [Endoplasmic Reticulum Membrane] => PE(20:4(8Z,11Z,14Z,17Z)/20:5(5Z,8Z,11Z,14Z,17Z)) [Mitochondrial membrane]
4. PE(20:4(8Z,11Z,14Z,17Z)/20:5(5Z,8Z,11Z,14Z,17Z)) + S-Adenosylmethionine => S-Adenosylhomocysteine + PE-NMe(20:4(8Z,11Z,14Z,17Z)/20:5(5Z,8Z,11Z,14Z,17Z)); catalysed by Phosphatidylethanolamine N-methyltransferase (PEMT)
5. PE-NMe(20:4(8Z,11Z,14Z,17Z)/20:5(5Z,8Z,11Z,14Z,17Z)) + S-Adenosylmethionine => S-Adenosylhomocysteine + PE-NMe2(20:4(8Z,11Z,14Z,17Z)/20:5(5Z,8Z,11Z,14Z,17Z)); catalysed by Phosphatidylethanolamine N-methyltransferase (PEMT); EC 2.1.1.71
6. PE-NMe2(20:4(8Z,11Z,14Z,17Z)/20:5(5Z,8Z,11Z,14Z,17Z)) + S-Adenosylmethionine => S-Adenosylhomocysteine + PC(20:4(8Z,11Z,14Z,17Z)/20:5(5Z,8Z,11Z,14Z,17Z)); catalysed by Phosphatidylethanolamine N-methyltransferase (PEMT); EC 2.1.1.71
7. Transport: PC(20:4(8Z,11Z,14Z,17Z)/20:5(5Z,8Z,11Z,14Z,17Z)) [Endoplasmic Reticulum Membrane] => PC(20:4(8Z,11Z,14Z,17Z)/20:5(5Z,8Z,11Z,14Z,17Z)) [Mitochondrial membrane]
8. Ethanolamine + Adenosine triphosphate => Adenosine diphosphate + Hydrogen Ion + O-Phosphoethanolamine; catalysed by Choline kinase alpha (CHKA); EC 2.7.1.82
9. Cytidine triphosphate + O-Phosphoethanolamine => CDP-Ethanolamine + Pyrophosphate; catalysed by Ethanolamine-phosphate cytidylyltransferase (PCYT2); EC 2.7.7.14
10. CDP-Ethanolamine + DG(20:4(8Z,11Z,14Z,17Z)/20:5(5Z,8Z,11Z,14Z,17Z)/0:0) => Cytidine monophosphate + PE(20:4(8Z,11Z,14Z,17Z)/20:5(5Z,8Z,11Z,14Z,17Z)); catalysed by Ethanolaminephosphotransferase 1 (SELENOI)
11. Choline + Adenosine triphosphate => Adenosine diphosphate + Phosphorylcholine; catalysed by Choline kinase alpha (CHKA)
12. Cytidine triphosphate + Phosphorylcholine => CDP-Choline + Pyrophosphate; catalysed by Ethanolamine-phosphate cytidylyltransferase (PCYT2); EC 2.7.7.15
13. CDP-Choline + DG(20:4(8Z,11Z,14Z,17Z)/20:5(5Z,8Z,11Z,14Z,17Z)/0:0) => Cytidine monophosphate + Hydrogen Ion + PC(20:4(8Z,11Z,14Z,17Z)/20:5(5Z,8Z,11Z,14Z,17Z)); catalysed by Ethanolaminephosphotransferase 1 (SELENOI)